One subsystem of EMBL GEMs Prevotella timonensis 4401737 DSM 22865 JCM 15640, a genome-scale metabolic model of Prevotella timonensis 4401737 DSM 22865 JCM 15640: 14 reactions and 7 genes.
The model file names no subsystems; reactions are grouped by the subsystem or pathway that their identifiers have in BiGG, VMH, KEGG or MetaCyc, so a group may be only a fragment of its pathway.

reaction | equation | compartment | EC | gene rule | PMID
S-adenosylhomocysteine nucleosidase | S-Adenosyl-L-homocysteine + H2O => Adenine + S-Ribosyl-L-homocysteine | cytosol | 3.2.2.9 | BN35_RS09500 | -
S-ribosylhomocysteine cleavage enzyme | S-Ribosyl-L-homocysteine => 4,5-dihydroxy-2,3-pentanedione + L-Homocysteine | cytosol | 4.4.1.21 | BN35_RS09505 | -
4,5-dihydroxy-2,3-pentanedione cyclization (spontaneous) | 4,5-dihydroxy-2,3-pentanedione => H2O + 4-hydroxy-5-methyl-3(2H)-furanone | cytosol | - | none (spontaneous) | -
Methionine synthase | 5-Methyltetrahydrofolate + L-Homocysteine => H+ + L-Methionine + 5,6,7,8-Tetrahydrofolate | cytosol | 2.1.1.13 | - | -
Methionine adenosyltransferase | ATP + H2O + L-Methionine => S-Adenosyl-L-methionine + Phosphate + Diphosphate | cytosol | 2.5.1.6 | metK | -
Methionine oxidation (spontaneous) | Hydrogen peroxide + L-Methionine => H2O + L-Methionine Sulfoxide | cytosol | - | none (spontaneous) | -
L-methionine-S-oxide reductase | L-Methionine Sulfoxide + Reduced thioredoxin => H2O + L-Methionine + Oxidized thioredoxin | cytosol | 1.8.4.14 | WP_025071517.1 | -
Methionine oxidation 2 (spontaneous) | Hydrogen peroxide + L-Methionine => H2O + L-methionine-R-sulfoxide | cytosol | - | none (spontaneous) | -
L-methionine-R-sulfoxide reductase | L-methionine-R-sulfoxide + Reduced thioredoxin => H2O + L-Methionine + Oxidized thioredoxin | cytosol | 1.8.4.14 | WP_025071517.1 | -
Homoserine O trans acetylase | Acetyl-CoA + L-Homoserine <=> CoA + O Acetyl L homoserine | cytosol | 2.3.1.31 | BN35_RS03710 | -
O acetylhomoserine  thiol  lyase | Hydrogen sulfide + O Acetyl L homoserine => Acetate + H+ + L-Homocysteine | cytosol | 2.5.1.49 | BN35_RS01205 | -
Homoserine O-succinyltransferase | L-Homoserine + Succinyl-CoA => CoA + O-Succinyl-L-homoserine | cytosol | 2.3.1.46 | BN35_RS03710 | -
O-succinylhomoserine lyase (L-cysteine) | L-Cysteine + O-Succinyl-L-homoserine => L-Cystathionine + H+ + Succinate | cytosol | 2.5.1.48 | - | -
Cystathionine b-lyase | L-Cystathionine + H2O => L-Homocysteine + Ammonium + Pyruvate | cytosol | 4.4.1.8 | BN35_RS10640 | -

Genes: BN35_RS09500, BN35_RS01205, BN35_RS10640, BN35_RS03710, metK, WP_025071517.1, BN35_RS09505

Subsystem: Methionine Metabolism